One subsystem of results_no_weight_file (opencobra/cobratoolbox), a genome-scale metabolic model of Escherichia coli str. K-12 substr. MG1655: 6 reactions.
The model file names no subsystems; reactions are grouped by the subsystem or pathway that their identifiers have in BiGG, VMH, KEGG or MetaCyc, so a group may be only a fragment of its pathway.

- amet + Catechol ⇌ S-Adenosyl-L-homocysteine + Guaiacol in the cytosol. S-Adenosyl-L-methionine:catechol O-methyltransferase, no gene assigned.
- amet + Catechol ⇌ S-Adenosyl-L-homocysteine + Guaiacol in the cytosol. S-Adenosyl-L-methionine:catechol O-methyltransferase, no gene assigned.
- Catechol + amet ⇌ S-Adenosyl-L-homocysteine + Guaiacol in the extracellular space. S-Adenosyl-L-methionine:catechol O-methyltransferase, no gene assigned.
- amet + Catechol ⇌ S-Adenosyl-L-homocysteine + Guaiacol in the extracellular space. S-Adenosyl-L-methionine:catechol O-methyltransferase, no gene assigned.
- Catechol + amet ⇌ S-Adenosyl-L-homocysteine + Guaiacol in the periplasm. S-Adenosyl-L-methionine:catechol O-methyltransferase, no gene assigned.
- amet + Catechol ⇌ S-Adenosyl-L-homocysteine + Guaiacol in the periplasm. S-Adenosyl-L-methionine:catechol O-methyltransferase, no gene assigned.

Subsystem: guaiacol biosynthesis